Lipoic acid metabolism in Streptomyces violaceusniger Tu 4113
Subsystem of Path2Models BMID000000140277, a genome-scale metabolic model of Streptomyces violaceusniger Tu 4113. It holds 6 reactions and 3 genes.
The model assigns no subsystems; reactions are grouped by the KEGG pathway of their KEGG reaction, so a group may be only a fragment of its pathway. Arrows are two-way because the pipeline did not curate directions.

- AMP + a [lipoyl-carrier protein] N6-lipoyl-L-lysine ⇌ lipoyl-AMP(1-) + apoprotein in the intracellular. R07771 (EC 2.7.7.63), encoded by Strvi_5344.
- H(+) + lipoate + ATP ⇌ diphosphate(3-) + lipoyl-AMP(1-) in the intracellular. ATP:lipoate adenylyltransferase (EC 2.7.7.63), encoded by Strvi_5344.
- holo-[acyl-carrier protein] + a [lipoyl-carrier protein] N6-lipoyl-L-lysine ⇌ Lipoyl-[acp] + apoprotein in the intracellular. lipoyl-[acp]:protein N6-lipoyltransferase (EC 2.3.1.181), encoded by Strvi_7269.
- 2 5'-deoxyadenosine + 2 L-methionine zwitterion + Lipoyl-[acp] ⇌ 2 S-adenosyl-L-methionine + 2 a sulfur acceptor + octanoyl-[acyl-carrier protein] in the intracellular. octanoyl-[acp]:sulfur sulfurtransferase (EC 2.8.1.8), encoded by Strvi_7270.
- 2 5'-deoxyadenosine + 2 L-methionine zwitterion + a [lipoyl-carrier protein] N6-lipoyl-L-lysine ⇌ 2 S-adenosyl-L-methionine + Protein N6-(octanoyl)lysine + 2 a sulfur acceptor in the intracellular. protein N6-(octanoyl)lysine:sulfur sulfurtransferase (EC 2.8.1.8), encoded by Strvi_7270.
- apoprotein + octanoyl-[acyl-carrier protein] ⇌ Protein N6-(octanoyl)lysine + holo-[acyl-carrier protein] in the intracellular. octanoyl-[acp]:protein N6-octanoyltransferase (EC 2.3.1.181), encoded by Strvi_7269.